Pathway: Metabolic pathways - Micrococcus porci (part 6 of 6)
KEGG pathway mpor01100
Organism: Micrococcus porci (Prokaryotes > Bacteria > Actinomycetota > Micrococcus)
The steps and any description are KEGG's general ones. This genome's genes are matched to them by orthology.

Further reactions
dGDP <=> dGTP. dGTP + Pyruvate <=> dGDP + Phosphoenolpyruvate (R01858, EC 2.7.1.40). Catalysed by pyruvate kinase: KW076_06410, pyk.
dGDP <=> dGMP. ATP + dGMP <=> ADP + dGDP (R02090, EC 2.7.4.8). Catalysed by guanylate kinase: gmk.
dCDP <=> dCMP. ATP + dCMP <=> ADP + dCDP (R01665, EC 2.7.4.25). Catalysed by CMP/dCMP kinase: cmk.
Links Enzyme N6-(lipoyl)lysine + 4-Methyl-2-oxopentanoate and [Dihydrolipoyllysine-residue (2-methylpropanoyl)transferase] S-(3-methylbutanoyl)dihydrolipoyllysine. 4-Methyl-2-oxopentanoate + Enzyme N6-(lipoyl)lysine <=> [Dihydrolipoyllysine-residue (2-methylpropanoyl)transferase] S-(3-methylbutanoyl)dihydrolipoyllysine + CO2 (R01702, EC 1.2.4.4). Catalysed by 2-oxoisovalerate dehydrogenase E1 component subunit alpha: KW076_05110, KW076_10865; 2-oxoisovalerate dehydrogenase E1 component subunit beta: KW076_05115, KW076_10860.
L-Alanine <=> Pyruvate. L-Alanine + NAD+ + H2O <=> Pyruvate + Ammonia + NADH + H+ (R00396, EC 1.4.1.1). Catalysed by alanine dehydrogenase: ald (KW076_04080).
L-Alanine <=> D-Alanine (R00401, EC 5.1.1.1). Catalysed by alanine racemase: alr (KW076_05680).
4-Guanidinobutanamide <=> 4-Guanidinobutanoate. 4-Guanidinobutanamide + H2O <=> 4-Guanidinobutanoate + Ammonia (R03180, EC 3.5.1.4). Catalysed by amidase: KW076_01385.
Indole <=> L-Tryptophan. L-Serine + Indole <=> L-Tryptophan + H2O (R00674, EC 4.2.1.20). Catalysed by tryptophan synthase alpha chain: trpA; tryptophan synthase beta chain: trpB.
Pyridoxal phosphate <=> Pyridoxamine phosphate. Pyridoxamine phosphate + H2O + Oxygen <=> Pyridoxal phosphate + Ammonia + Hydrogen peroxide (R00277, EC 1.4.3.5). Catalysed by pyridoxamine 5'-phosphate oxidase: KW076_12130.
Pyridoxamine phosphate <=> Pyridoxamine. ATP + Pyridoxamine <=> ADP + Pyridoxamine phosphate (R02493, EC 2.7.1.35). Catalysed by pyridoxine kinase: KW076_00360.
D-Gluconic acid <=> 6-Phospho-D-gluconate. ATP + D-Gluconic acid <=> ADP + 6-Phospho-D-gluconate (R01737, EC 2.7.1.12). Catalysed by gluconokinase: KW076_05880.
O-Phospho-L-serine <=> L-Cysteine. O-Phospho-L-serine + Hydrogen sulfide <=> L-Cysteine + Orthophosphate (R07274, EC 2.5.1.47). Catalysed by cysteine synthase: cysK.
Thymine <=> Thymidine. Thymidine + Orthophosphate <=> Thymine + 2-Deoxy-D-ribose 1-phosphate (R01570, EC 2.4.2.4). Catalysed by thymidine phosphorylase: KW076_11940.
Thymidine <=> dTMP. ATP + Thymidine <=> ADP + dTMP (R01567, EC 2.7.1.21). Catalysed by thymidine kinase: KW076_00860.
dTTP <=> dTMP. dTTP + H2O <=> dTMP + Diphosphate (R11323, EC 3.6.1.-). Catalysed by nucleoside triphosphate pyrophosphatase: KW076_11450.
Thymidine <=> dTMP. dTMP + H2O <=> Thymidine + Orthophosphate (R01569, EC 3.1.3.5). Catalysed by 5'-nucleotidase: KW076_00120.
3-Hydroxypimeloyl-CoA <=> 3-Oxopimeloyl-CoA. 3-Hydroxypimeloyl-CoA + NAD+ <=> 3-Oxopimeloyl-CoA + NADH + H+ (R05305, EC 1.1.1.35). Catalysed by 3-hydroxyacyl-CoA dehydrogenase / enoyl-CoA hydratase / 3-hydroxybutyryl-CoA epimerase: KW076_03685.
3-Oxopimeloyl-CoA <=> Glutaryl-CoA. 3-Oxopimeloyl-CoA + CoA <=> Glutaryl-CoA + Acetyl-CoA (R05586, EC 2.3.1.16). Catalysed by acetyl-CoA acyltransferase: KW076_04295.
Biotin <=> Biotinyl-5'-AMP. ATP + Biotin <=> Diphosphate + Biotinyl-5'-AMP (R01074, EC 6.3.4.15). Catalysed by BirA family transcriptional regulator, biotin operon repressor / biotin---[acetyl-CoA-carboxylase] ligase: KW076_11430.
Biotinyl-5'-AMP <=> Holo-[carboxylase]. Biotinyl-5'-AMP + Apo-[carboxylase] <=> AMP + Holo-[carboxylase] (R05145, EC 6.3.4.15). Catalysed by BirA family transcriptional regulator, biotin operon repressor / biotin---[acetyl-CoA-carboxylase] ligase: KW076_11430.
HCO3- <=> CO2. HCO3- + H+ <=> CO2 + H2O (R10092, EC 4.2.1.1). Catalysed by carbonic anhydrase: KW076_11815.
ADP-glucose <=> alpha-Maltose 1-phosphate. ADP-glucose + D-Glucose 1-phosphate <=> ADP + alpha-Maltose 1-phosphate (R11530, EC 2.4.1.342). Catalysed by alpha-maltose-1-phosphate synthase: glgA (KW076_08190).
alpha-Maltose 1-phosphate <=> Amylose. alpha-Maltose 1-phosphate + Amylose(n) <=> Orthophosphate + Amylose(n+2) (R09994, EC 2.4.99.16). Catalysed by starch synthase (maltosyl-transferring): KW076_00025.
Maltose <=> D-Glucose. Maltose + H2O <=> 2 D-Glucose (R00028, EC 3.2.1.20). Catalysed by alpha-glucosidase: KW076_00935.
Maltose <=> D-Glucose. Amylose + n D-Glucose <=> n Maltose (R05196, EC 2.4.1.25). Catalysed by 4-alpha-glucanotransferase: malQ.
Tetrahydrobiopterin <=> 7,8-Dihydrobiopterin. Tetrahydrobiopterin + NADP+ <=> 7,8-Dihydrobiopterin + NADPH + H+ (R11765, EC 1.5.1.3). Catalysed by dihydrofolate reductase: KW076_05285.
Reduced FMN <=> FMN. Reduced FMN + NADP+ <=> FMN + NADPH + H+ (R05706, EC 1.5.1.38). Catalysed by FMN reductase: KW076_10580.
2-Hydroxyhepta-2,4-dienedioate <=> 2,4-Dihydroxyhept-2-enedioate. 2-Hydroxyhepta-2,4-dienedioate + H2O <=> 2,4-Dihydroxyhept-2-enedioate (R06897, EC 4.2.1.-). Catalysed by 2-oxo-hept-3-ene-1,7-dioate hydratase: KW076_04025.
2-Oxohept-3-enedioate <=> 2,4-Dihydroxyhept-2-enedioate. 2-Oxohept-3-enedioate + H2O <=> 2,4-Dihydroxyhept-2-enedioate (R04132, EC 4.2.1.-). Catalysed by 2-oxo-hept-3-ene-1,7-dioate hydratase: KW076_04025.
Formaldehyde <=> Formate. Formaldehyde + NAD+ + H2O <=> Formate + NADH + H+ (R00604, EC 1.2.1.46). Catalysed by glutathione-independent formaldehyde dehydrogenase: KW076_12250.
Trimethylamine <=> Trimethylamine N-oxide. Trimethylamine + NADPH + H+ + Oxygen <=> Trimethylamine N-oxide + NADP+ + H2O (R05623, EC 1.14.13.148). Catalysed by trimethylamine monooxygenase: KW076_03945.
5-Oxoproline <=> L-Glutamate. ATP + 5-Oxoproline + 2 H2O <=> ADP + Orthophosphate + L-Glutamate (R00251, EC 3.5.2.9). Catalysed by 5-oxoprolinase (ATP-hydrolysing) subunit A: KW076_04425.
Propanoate <=> Propanoyl-CoA. ATP + Propanoate + CoA <=> AMP + Diphosphate + Propanoyl-CoA (R00925, EC 6.2.1.1, 6.2.1.17). Catalysed by acetyl-CoA synthetase: KW076_00445, acs, KW076_12385; propionyl-CoA synthetase: KW076_07015.
Propanoate <=> Propanoyl phosphate. ATP + Propanoate <=> ADP + Propanoyl phosphate (R01353, EC 2.7.2.1). Catalysed by acetate kinase: KW076_01005.
D-Tagatose 6-phosphate <=> D-Tagatose 1,6-bisphosphate. D-Tagatose 6-phosphate + ATP <=> D-Tagatose 1,6-bisphosphate + ADP (R03236, EC 2.7.1.11). Catalysed by ATP-dependent phosphofructokinase / diphosphate-dependent phosphofructokinase: KW076_05350.
myo-Inositol 4-phosphate <=> myo-Inositol. myo-Inositol 4-phosphate + H2O <=> myo-Inositol + Orthophosphate (R01186, EC 3.1.3.25). Catalysed by myo-inositol-1(or 4)-monophosphatase: KW076_11405, KW076_12215.
Agmatine <=> N-Carbamoylputrescine. Agmatine + H2O <=> N-Carbamoylputrescine + Ammonia (R01416, EC 3.5.3.12). Catalysed by agmatine deiminase: KW076_04340.
4-Aminobutyraldehyde <=> 4-Aminobutanoate. 4-Aminobutyraldehyde + NADP+ + H2O <=> 4-Aminobutanoate + NADPH + H+ (R01986, EC 1.2.1.3). Catalysed by aldehyde dehydrogenase (NAD+): KW076_01415.
4-Aminobutyraldehyde <=> 4-Aminobutanoate. 4-Aminobutyraldehyde + NAD+ + H2O <=> 4-Aminobutanoate + NADH + H+ (R02549, EC 1.2.1.3). Catalysed by aldehyde dehydrogenase (NAD+): KW076_01415.
3,4-Dihydroxymandelaldehyde <=> 3,4-Dihydroxyphenylethyleneglycol. 3,4-Dihydroxyphenylethyleneglycol + NAD+ <=> 3,4-Dihydroxymandelaldehyde + NADH + H+ (R04880, EC 1.1.1.1). Catalysed by alcohol dehydrogenase, propanol-preferring: adhP, KW076_04465.
sn-Glycerol 3-phosphate <=> Glycerol. sn-Glycerol 3-phosphate + H2O <=> Glycerol + Orthophosphate (R00841, EC 3.1.3.21). Catalysed by glycerol-1-phosphatase: KW076_06965.
sn-Glycerol 3-phosphate <=> Glycerone phosphate. sn-Glycerol 3-phosphate + NAD+ <=> Glycerone phosphate + NADH + H+ (R00842, EC 1.1.1.94). Catalysed by glycerol-3-phosphate dehydrogenase (NAD(P)+): KW076_09865.
sn-Glycerol 3-phosphate <=> Glycerone phosphate. sn-Glycerol 3-phosphate + NADP+ <=> Glycerone phosphate + NADPH + H+ (R00844, EC 1.1.1.94). Catalysed by glycerol-3-phosphate dehydrogenase (NAD(P)+): KW076_09865.
sn-Glycerol 3-phosphate <=> Glycerol. ATP + Glycerol <=> ADP + sn-Glycerol 3-phosphate (R00847, EC 2.7.1.30). Catalysed by glycerol kinase: glpK (KW076_02480).
sn-Glycerol 3-phosphate <=> Glycerone phosphate. sn-Glycerol 3-phosphate + FAD <=> Glycerone phosphate + FADH2 (R00848, EC 1.1.5.3). Catalysed by glycerol-3-phosphate dehydrogenase: KW076_02475.
N-Acetyl-D-glucosamine 6-phosphate <=> D-Glucosamine 6-phosphate. N-Acetyl-D-glucosamine 6-phosphate + H2O <=> D-Glucosamine 6-phosphate + Acetate (R02059, EC 3.5.1.25). Catalysed by N-acetylglucosamine-6-phosphate deacetylase: KW076_10180.
CDP-diacylglycerol <=> Phosphatidylglycerophosphate. CDP-diacylglycerol + sn-Glycerol 3-phosphate <=> CMP + Phosphatidylglycerophosphate (R01801, EC 2.7.8.5). Catalysed by CDP-diacylglycerol---glycerol-3-phosphate 3-phosphatidyltransferase: pgsA (KW076_10705).
Cardiolipin <=> Phosphatidylglycerol. 2 Phosphatidylglycerol <=> Cardiolipin + Glycerol (R07390, EC 2.7.8.-). Catalysed by cardiolipin synthase A/B: KW076_02700.
D-Glucose 6-phosphate <=> D-Glucose. ATP + D-Glucose <=> ADP + D-Glucose 6-phosphate (R00299, EC 2.7.1.2). Catalysed by glucokinase: KW076_07120.
D-Glucose 6-phosphate <=> D-Fructose 6-phosphate (R00771, EC 5.3.1.9). Catalysed by glucose-6-phosphate isomerase: KW076_08325.
D-Glucose 6-phosphate <=> 1D-myo-Inositol 3-phosphate (R07324, EC 5.5.1.4). Catalysed by myo-inositol-1-phosphate synthase: KW076_01965.
D-Ornithine <=> D-Arginine. D-Arginine + H2O <=> D-Ornithine + Urea (R02458, EC 3.5.3.10). Catalysed by guanidinobutyrase / D-arginase: speB (KW076_08815).
Cys-Gly <=> Glycine + L-Cysteine. Cys-Gly + H2O <=> L-Cysteine + Glycine (R00899, EC 3.4.11.1, 3.4.11.2). Catalysed by leucyl aminopeptidase: KW076_07360; aminopeptidase N: pepN (KW076_08200), pepN (KW076_09380).
R-S-Cysteinylglycine <=> S-Substituted L-cysteine. R-S-Cysteinylglycine + H2O <=> S-Substituted L-cysteine + Glycine (R04951, EC 3.4.11.1, 3.4.11.2). Catalysed by leucyl aminopeptidase: KW076_07360; aminopeptidase N: pepN.
ITP <=> IMP. ITP + H2O <=> IMP + Diphosphate (R00720, EC 3.6.1.66). Catalysed by XTP/dITP diphosphohydrolase: rdgB.
ITP <=> IDP. ATP + IDP <=> ADP + ITP (R00722, EC 2.7.4.6). Catalysed by nucleoside-diphosphate kinase: ndk.
Ethanol <=> Acetaldehyde. Ethanol + NAD+ <=> Acetaldehyde + NADH + H+ (R00754, EC 1.1.1.1). Catalysed by alcohol dehydrogenase, propanol-preferring: adhP, KW076_04465.
Dolichyl phosphate D-mannose <=> GDP-mannose + Dolichyl phosphate. GDP-mannose + Dolichyl phosphate <=> GDP + Dolichyl phosphate D-mannose (R01009, EC 2.4.1.83). Catalysed by dolichol-phosphate mannosyltransferase: KW076_08040.
O-Acetyl-L-homoserine <=> L-Homocysteine. O-Acetyl-L-homoserine + Hydrogen sulfide <=> L-Homocysteine + Acetate (R01287, EC 2.5.1.49). Catalysed by O-acetylhomoserine (thiol)-lyase: KW076_00775, KW076_03055, KW076_11345.
Deoxycytidine <=> dCMP. dCMP + H2O <=> Deoxycytidine + Orthophosphate (R01664, EC 3.1.3.5). Catalysed by 5'-nucleotidase: KW076_00120.
Pyridoxal <=> Pyridoxamine. Pyridoxamine + H2O + Oxygen <=> Pyridoxal + Ammonia + Hydrogen peroxide (R01710, EC 1.4.3.5). Catalysed by pyridoxamine 5'-phosphate oxidase: KW076_12130.
Pyridoxal <=> Pyridoxine. Pyridoxine + Oxygen <=> Pyridoxal + Hydrogen peroxide (R01711, EC 1.4.3.5). Catalysed by pyridoxamine 5'-phosphate oxidase: KW076_12130.
(R)-S-Lactoylglutathione <=> (R)-Lactate. (R)-S-Lactoylglutathione + H2O <=> Glutathione + (R)-Lactate (R01736, EC 3.1.2.6). Catalysed by hydroxyacylglutathione hydrolase: KW076_02705.
O-Acetyl-L-homoserine <=> L-Homoserine. Acetyl-CoA + L-Homoserine <=> CoA + O-Acetyl-L-homoserine (R01776, EC 2.3.1.31). Catalysed by homoserine O-acetyltransferase/O-succinyltransferase: KW076_11340.
O-Acetyl-L-homoserine <=> L-Homocysteine. O-Acetyl-L-homoserine + Thiosulfate + Thioredoxin + H+ <=> L-Homocysteine + Sulfite + Thioredoxin disulfide + Acetate (R02026). Catalysed by cystathionine gamma-synthase: KW076_03060, KW076_05225; O-acetylhomoserine (thiol)-lyase: KW076_00775, KW076_03055, KW076_11345.
Imidazole-4-acetaldehyde <=> Imidazole-4-acetate. Imidazole-4-acetaldehyde + NAD+ + H2O <=> Imidazole-4-acetate + NADH + H+ (R04065, EC 1.2.1.3). Catalysed by aldehyde dehydrogenase (NAD+): KW076_01415.
Nicotinamide-beta-riboside <=> Nicotinamide. Nicotinamide-beta-riboside + Orthophosphate <=> Nicotinamide + alpha-D-Ribose 1-phosphate (R02294, EC 2.4.2.1). Catalysed by purine-nucleoside phosphorylase: KW076_11475.
Nicotinamide-beta-riboside <=> Nicotinamide D-ribonucleotide. Nicotinamide D-ribonucleotide + H2O <=> Nicotinamide-beta-riboside + Orthophosphate (R02323, EC 3.1.3.5). Catalysed by 5'-nucleotidase: KW076_00120.
Nicotinamide D-ribonucleotide <=> NAD+. NAD+ + H2O <=> AMP + Nicotinamide D-ribonucleotide (R00103, EC 3.6.1.22). Catalysed by NAD+ diphosphatase: nudC.
Nicotinamide D-ribonucleotide <=> NAD+. ATP + Nicotinamide D-ribonucleotide <=> Diphosphate + NAD+ (R00137, EC 2.7.7.18). Catalysed by nicotinate-nucleotide adenylyltransferase: nadD.
Nicotinamide D-ribonucleotide <=> Nicotinate D-ribonucleotide. Nicotinamide D-ribonucleotide + H2O <=> Nicotinate D-ribonucleotide + Ammonia (R02322, EC 3.5.1.42). Catalysed by nicotinamide-nucleotide amidase: KW076_10700.
Deoxycytidine <=> Deoxyuridine. Deoxycytidine + H2O <=> Deoxyuridine + Ammonia (R02485, EC 3.5.4.5). Catalysed by cytidine deaminase: KW076_11945.
Deoxyuridine <=> dUMP. ATP + Deoxyuridine <=> ADP + dUMP (R02099, EC 2.7.1.21). Catalysed by thymidine kinase: KW076_00860.
Deoxyuridine <=> dUMP. dUMP + H2O <=> Deoxyuridine + Orthophosphate (R02102, EC 3.1.3.5). Catalysed by 5'-nucleotidase: KW076_00120.
Deoxyuridine <=> Uracil. Deoxyuridine + Orthophosphate <=> Uracil + 2-Deoxy-D-ribose 1-phosphate (R02484, EC 2.4.2.4, 2.4.2.1). Catalysed by thymidine phosphorylase: KW076_11940; purine-nucleoside phosphorylase: KW076_11475.
beta-D-Fructose 6-phosphate <=> alpha-D-Glucose 6-phosphate. alpha-D-Glucose 6-phosphate <=> beta-D-Fructose 6-phosphate (R02740, EC 5.3.1.9). Catalysed by glucose-6-phosphate isomerase: KW076_08325.
2-Deoxy-D-ribose 5-phosphate <=> D-Glyceraldehyde 3-phosphate. 2-Deoxy-D-ribose 5-phosphate <=> D-Glyceraldehyde 3-phosphate + Acetaldehyde (R01066, EC 4.1.2.4). Catalysed by deoxyribose-phosphate aldolase: deoC (KW076_11485).
3-Oxoacyl-[acyl-carrier protein] <=> (3R)-3-Hydroxyacyl-[acyl-carrier protein]. (3R)-3-Hydroxyacyl-[acyl-carrier protein] + NADP+ <=> 3-Oxoacyl-[acyl-carrier protein] + NADPH + H+ (R02767, EC 1.1.1.100). Catalysed by 3-oxoacyl-[acyl-carrier protein] reductase: fabG, KW076_08170.
UDP-N-acetylmuramoyl-L-alanine <=> UDP-N-acetylmuramoyl-L-alanyl-D-glutamate. ATP + UDP-N-acetylmuramoyl-L-alanine + D-Glutamate <=> ADP + Orthophosphate + UDP-N-acetylmuramoyl-L-alanyl-D-glutamate (R02783, EC 6.3.2.9). Catalysed by UDP-N-acetylmuramoylalanine--D-glutamate ligase: murD (KW076_07205).
UDP-N-acetylmuramoyl-L-alanyl-gamma-D-glutamyl-L-lysine <=> UDPMurNAc(oyl-L-Ala-D-gamma-Glu-L-Lys-D-Ala-D-Ala). ATP + UDP-N-acetylmuramoyl-L-alanyl-gamma-D-glutamyl-L-lysine + D-Alanyl-D-alanine <=> ADP + Orthophosphate + UDPMurNAc(oyl-L-Ala-D-gamma-Glu-L-Lys-D-Ala-D-Ala) (R04573, EC 6.3.2.10). Catalysed by UDP-N-acetylmuramoyl-tripeptide--D-alanyl-D-alanine ligase: KW076_07195.
UDPMurNAc(oyl-L-Ala-D-gamma-Glu-L-Lys-D-Ala-D-Ala) <=> MurAc(oyl-L-Ala-D-gamma-Glu-L-Lys-D-Ala-D-Ala)-diphospho-undecaprenol. UDPMurNAc(oyl-L-Ala-D-gamma-Glu-L-Lys-D-Ala-D-Ala) + di-trans,poly-cis-Undecaprenyl phosphate <=> UMP + MurAc(oyl-L-Ala-D-gamma-Glu-L-Lys-D-Ala-D-Ala)-diphospho-undecaprenol (R05629, EC 2.7.8.13). Catalysed by phospho-N-acetylmuramoyl-pentapeptide-transferase: mraY.
MurAc(oyl-L-Ala-D-gamma-Glu-L-Lys-D-Ala-D-Ala)-diphospho-undecaprenol <=> Undecaprenyl-diphospho-N-acetylmuramoyl-(N-acetylglucosamine)-L-alanyl-gamma-D-glutamyl-L-lysyl-D-alanyl-D-alanine. MurAc(oyl-L-Ala-D-gamma-Glu-L-Lys-D-Ala-D-Ala)-diphospho-undecaprenol + UDP-N-acetyl-alpha-D-glucosamine <=> Undecaprenyl-diphospho-N-acetylmuramoyl-(N-acetylglucosamine)-L-alanyl-gamma-D-glutamyl-L-lysyl-D-alanyl-D-alanine + UDP (R05662, EC 2.4.1.227). Catalysed by UDP-N-acetylglucosamine--N-acetylmuramyl-(pentapeptide) pyrophosphoryl-undecaprenol N-acetylglucosamine transferase: murG.
XTP <=> Xanthosine 5'-phosphate. XTP + H2O <=> Xanthosine 5'-phosphate + Diphosphate (R02720, EC 3.6.1.66). Catalysed by XTP/dITP diphosphohydrolase: rdgB.
Pantetheine <=> Pantetheine 4'-phosphate. ATP + Pantetheine <=> ADP + Pantetheine 4'-phosphate (R02971, EC 2.7.1.33). Catalysed by type I pantothenate kinase: coaA.
UDP-N-acetylmuramoyl-L-alanine <=> UDP-N-acetylmuramate. ATP + UDP-N-acetylmuramate + L-Alanine <=> ADP + Orthophosphate + UDP-N-acetylmuramoyl-L-alanine (R03193, EC 6.3.2.8). Catalysed by UDP-N-acetylmuramate--alanine ligase: murC (KW076_07220).
O-Acetyl-L-homoserine <=> L-Cystathionine. O-Acetyl-L-homoserine + L-Cysteine <=> L-Cystathionine + Acetate (R03217, EC 2.5.1.48). Catalysed by cystathionine gamma-synthase: KW076_03060, KW076_05225.
4-Trimethylammoniobutanal <=> 4-Trimethylammoniobutanoate. 4-Trimethylammoniobutanal + NAD+ + H2O <=> 4-Trimethylammoniobutanoate + NADH + H+ (R03283, EC 1.2.1.3). Catalysed by aldehyde dehydrogenase (NAD+): KW076_01415.
2-Carboxy-2,5-dihydro-5-oxofuran-2-acetate <=> 2-Oxo-2,3-dihydrofuran-5-acetate. 2-Carboxy-2,5-dihydro-5-oxofuran-2-acetate <=> 2-Oxo-2,3-dihydrofuran-5-acetate + CO2 (R03470, EC 4.1.1.44). Catalysed by 4-carboxymuconolactone decarboxylase: KW076_03925; 3-oxoadipate enol-lactonase / 4-carboxymuconolactone decarboxylase: KW076_03920.
Carbamate <=> Carbamoyl phosphate. ATP + Carbamate <=> ADP + Carbamoyl phosphate (R01395, EC 6.3.5.5). Catalysed by carbamoyl-phosphate synthase large subunit: carB; carbamoyl-phosphate synthase small subunit: carA.
D-Allose 6-phosphate <=> D-Allulose 6-phosphate (R09030, EC 5.3.1.6). Catalysed by ribose 5-phosphate isomerase B: KW076_09370.
L-Selenocysteine <=> L-Alanine + Hydrogen selenide. L-Selenocysteine + Reduced acceptor <=> Hydrogen selenide + L-Alanine + Acceptor (R03599, EC 4.4.1.16). Catalysed by cysteine desulfurase / selenocysteine lyase: KW076_08875.
Glutaminyl-tRNA <=> L-Glutamyl-tRNA(Gln). Glutaminyl-tRNA + L-Glutamate + Orthophosphate + ADP <=> L-Glutamyl-tRNA(Gln) + L-Glutamine + ATP + H2O (R03905, EC 6.3.5.7). Catalysed by aspartyl-tRNA(Asn)/glutamyl-tRNA(Gln) amidotransferase subunit A: gatA (KW076_11375); aspartyl-tRNA(Asn)/glutamyl-tRNA(Gln) amidotransferase subunit B: gatB (KW076_11370); aspartyl-tRNA(Asn)/glutamyl-tRNA(Gln) amidotransferase subunit C: gatC (KW076_11380).
3-Hydroxyisovaleryl-CoA <=> 3-Methylcrotonyl-CoA. 3-Hydroxyisovaleryl-CoA <=> 3-Methylcrotonyl-CoA + H2O (R04137, EC 4.2.1.17). Catalysed by enoyl-CoA hydratase: KW076_00470; 3-hydroxyacyl-CoA dehydrogenase / enoyl-CoA hydratase / 3-hydroxybutyryl-CoA epimerase: KW076_03685.
(2S,3S)-3-Hydroxy-2-methylbutanoyl-CoA <=> 2-Methylacetoacetyl-CoA. (2S,3S)-3-Hydroxy-2-methylbutanoyl-CoA + NAD+ <=> 2-Methylacetoacetyl-CoA + NADH + H+ (R04203, EC 1.1.1.35). Catalysed by 3-hydroxyacyl-CoA dehydrogenase / enoyl-CoA hydratase / 3-hydroxybutyryl-CoA epimerase: KW076_03685.
(2S,3S)-3-Hydroxy-2-methylbutanoyl-CoA <=> 2-Methylbut-2-enoyl-CoA. (2S,3S)-3-Hydroxy-2-methylbutanoyl-CoA <=> 2-Methylbut-2-enoyl-CoA + H2O (R04204, EC 4.2.1.17). Catalysed by enoyl-CoA hydratase: KW076_00470; 3-hydroxyacyl-CoA dehydrogenase / enoyl-CoA hydratase / 3-hydroxybutyryl-CoA epimerase: KW076_03685.
Phenylpropanoate <=> cis-3-(Carboxy-ethyl)-3,5-cyclo-hexadiene-1,2-diol. Phenylpropanoate + Oxygen + NADH + H+ <=> cis-3-(Carboxy-ethyl)-3,5-cyclo-hexadiene-1,2-diol + NAD+ (R06782, EC 1.14.12.19). Catalysed by 3-phenylpropionate/trans-cinnamate dioxygenase ferredoxin reductase component: KW076_03600, KW076_04005; 3-phenylpropionate/trans-cinnamate dioxygenase ferredoxin component: KW076_04000.
5-Hydroxyindoleacetaldehyde <=> 5-Hydroxyindoleacetate. 5-Hydroxyindoleacetaldehyde + NAD+ + H2O <=> 5-Hydroxyindoleacetate + H+ + NADH (R04903, EC 1.2.1.3). Catalysed by aldehyde dehydrogenase (NAD+): KW076_01415.
Se-Methyl-L-selenocysteine <=> Methaneselenol. Se-Methyl-L-selenocysteine + H2O <=> Pyruvate + Ammonia + Methaneselenol (R09366, EC 4.4.1.1). Catalysed by cystathionine gamma-lyase: KW076_02215.
L-Selenocysteine <=> L-Selenocystathionine. O-Phosphorylhomoserine + L-Selenocysteine <=> L-Selenocystathionine + Orthophosphate (R04944, EC 2.5.1.48). Catalysed by cystathionine gamma-synthase: KW076_03060, KW076_05225.
Selenohomocysteine <=> L-Selenomethionine. Selenohomocysteine + 5-Methyltetrahydropteroyltri-L-glutamate <=> L-Selenomethionine + Tetrahydropteroyltri-L-glutamate (R09365, EC 2.1.1.14). Catalysed by 5-methyltetrahydropteroyltriglutamate--homocysteine methyltransferase: KW076_03070.
L-Selenomethionine <=> Methaneselenol. L-Selenomethionine + H2O <=> Methaneselenol + Ammonia + 2-Oxobutanoate (R04770, EC 4.4.1.1). Catalysed by cystathionine gamma-lyase: KW076_02215.
L-Selenomethionine <=> Selenomethionyl-tRNA(Met). ATP + L-Selenomethionine + tRNA(Met) <=> AMP + Diphosphate + Selenomethionyl-tRNA(Met) (R04773, EC 6.1.1.10). Catalysed by methionyl-tRNA synthetase: metG (KW076_10000).
L-Selenocysteine <=> L-Selenocystathionine. O-Succinyl-L-homoserine + L-Selenocysteine <=> L-Selenocystathionine + Succinate (R04946, EC 2.5.1.48). Catalysed by cystathionine gamma-synthase: KW076_03060, KW076_05225.
trans-3-Chloroacrylic acid <=> trans-3-Chloroallyl aldehyde. trans-3-Chloroallyl aldehyde + H2O <=> trans-3-Chloroacrylic acid + 2 H+ (R05237, EC 1.2.1.3). Catalysed by aldehyde dehydrogenase (NAD+): KW076_01415.
trans-3-Chloroallyl aldehyde <=> trans-3-Chloro-2-propene-1-ol. trans-3-Chloro-2-propene-1-ol + NAD+ <=> trans-3-Chloroallyl aldehyde + NADH + H+ (R05233, EC 1.1.1.1). Catalysed by alcohol dehydrogenase, propanol-preferring: adhP, KW076_04465.
cis-3-Chloroacrylic acid <=> cis-3-Chloroallyl aldehyde. cis-3-Chloroallyl aldehyde + H2O <=> cis-3-Chloroacrylic acid + 2 H+ (R05238, EC 1.2.1.3). Catalysed by aldehyde dehydrogenase (NAD+): KW076_01415.
cis-3-Chloroallyl aldehyde <=> cis-3-Chloro-2-propene-1-ol. cis-3-Chloro-2-propene-1-ol + NAD+ <=> cis-3-Chloroallyl aldehyde + NADH + H+ (R05234, EC 1.1.1.1). Catalysed by alcohol dehydrogenase, propanol-preferring: adhP, KW076_04465.
Chloroacetic acid <=> Chloroacetaldehyde. Chloroacetaldehyde + NAD+ + H2O <=> Chloroacetic acid + NADH + H+ (R05286, EC 1.2.1.3). Catalysed by aldehyde dehydrogenase (NAD+): KW076_01415.
Chloroacetic acid <=> Glycolate. Chloroacetic acid + H2O <=> Glycolate + Hydrochloric acid (R05287, EC 3.8.1.3). Catalysed by haloacetate dehalogenase: KW076_09165.
cis-2-Chloro-4-carboxymethylenebut-2-en-1,4-olide <=> 2-Chloromaleylacetate. cis-2-Chloro-4-carboxymethylenebut-2-en-1,4-olide + H2O <=> 2-Chloromaleylacetate (R05511, EC 3.1.1.45). Catalysed by carboxymethylenebutenolidase: KW076_01515.
L-Allothreonine <=> Glycine. L-Allothreonine <=> Glycine + Acetaldehyde (R06171, EC 4.1.2.48). Catalysed by threonine aldolase: KW076_07560.
(R)-Lipoate <=> Lipoyl-AMP. ATP + (R)-Lipoate <=> Diphosphate + Lipoyl-AMP (R07770, EC 6.3.1.20). Catalysed by lipoate---protein ligase: KW076_08205.
4-Fluoromuconolactone <=> 2-Maleylacetate. 4-Fluoromuconolactone + H2O <=> 2-Maleylacetate + Hydrofluoric acid (R08121, EC 3.1.1.45). Catalysed by carboxymethylenebutenolidase: KW076_01515.
(S)-2-Aminobutanoate <=> 2-Oxobutanoate. (S)-2-Aminobutanoate + 2-Oxoglutarate <=> 2-Oxobutanoate + L-Glutamate (R10991, EC 2.6.1.42). Catalysed by branched-chain amino acid aminotransferase: KW076_09990.
gamma-L-Glutamyl-L-2-aminobutyrate <=> Ophthalmate. ATP + gamma-L-Glutamyl-L-2-aminobutyrate + Glycine <=> ADP + Orthophosphate + Ophthalmate (R10994, EC 6.3.2.3). Catalysed by glutathione synthase: KW076_09420.
(R)-Lipoate <=> Enzyme N6-(lipoyl)lysine. ATP + (R)-Lipoate + [Lipoyl-carrier protein]-L-lysine <=> Protein N6-(lipoyl)lysine + AMP + Diphosphate (R11143, EC 6.3.1.20). Catalysed by lipoate---protein ligase: KW076_08205.
(R)-Lipoate <=> Lipoylprotein. ATP + (R)-Lipoate + Glycine cleavage system H <=> Lipoylprotein + AMP + Diphosphate (R12433, EC 6.3.1.20). Catalysed by lipoate---protein ligase: KW076_08205.
Dihydrolipoate <=> Dihydrolipoyl-AMP. ATP + Dihydrolipoate <=> Dihydrolipoyl-AMP + Diphosphate (R12434). Catalysed by lipoate---protein ligase: KW076_08205.
Acyl-[acyl-carrier protein] + Malonyl-[acyl-carrier protein] <=> 3-Oxoacyl-[acyl-carrier protein] + CO2 + Acyl-carrier protein (R02768, EC 2.3.1.179). Catalysed by 3-oxoacyl-[acyl-carrier-protein] synthase II: KW076_09660.

Other genes on the map
atpB (KW076_10225): F0F1 ATP synthase subunit A [K02108]
KW076_10215: F0F1 ATP synthase subunit B [K02109]
KW076_10220: F0F1 ATP synthase subunit C [K02110]
atpA (KW076_10205): F0F1 ATP synthase subunit alpha [K02111; EC 7.1.2.2, 7.2.2.1]
atpD (KW076_10195): F0F1 ATP synthase subunit beta [K02112; EC 7.1.2.2, 7.2.2.1]
KW076_10210: F0F1 ATP synthase subunit delta [K02113]
KW076_10190: F0F1 ATP synthase subunit epsilon [K02114]
KW076_10200: F0F1 ATP synthase subunit gamma [K02115]
ctaD (KW076_07950): cytochrome c oxidase subunit I [K02274; EC 7.1.1.9]
coxB (KW076_07945): cytochrome c oxidase subunit II [K02275; EC 7.1.1.9]
KW076_07975: heme-copper oxidase subunit III [K02276; EC 7.1.1.9]
KW076_07185: penicillin-binding protein 2 [K03587; EC 3.4.16.4]
KW076_11900: FAD-dependent oxidoreductase [K03885; EC 1.6.5.9]
KW076_07970: c-type cytochrome [K03889; EC 7.1.1.8]
KW076_07965: Rieske (2Fe-2S) protein [K03890; EC 7.1.1.8]
KW076_07960: ubiquinol-cytochrome c reductase cytochrome b subunit [K03891; EC 7.1.1.8]
KW076_01780: penicillin-binding protein 2 [K05364]
dacB (KW076_01330): D-alanyl-D-alanine carboxypeptidase/D-alanyl-D-alanine-endopeptidase [K07259; EC 3.4.16.4, 3.4.21.-]
KW076_07955: cytochrome c oxidase subunit 4 [K27109; EC 7.1.1.9]

Modules complete in this genome
Valine/isoleucine biosynthesis, pyruvate => valine / 2-oxobutanoate => isoleucine (M00019)
Serine biosynthesis, glycerate-3P => serine (M00020)
Cysteine biosynthesis, serine => cysteine (M00021)
Tetrahydrofolate biosynthesis, GTP => THF (M00126)
C10-C20 isoprenoid biosynthesis, bacteria (M00364)
C10-C20 isoprenoid biosynthesis, archaea (M00365)
Histidine biosynthesis, PRPP => histidine (M00026)
Ornithine biosynthesis, glutamate => ornithine (M00028)
Adenine ribonucleotide biosynthesis, IMP => ADP,ATP (M00049)
Guanine ribonucleotide biosynthesis, IMP => GDP,GTP (M00050)
Deoxyribonucleotide biosynthesis, ADP/GDP/CDP/UDP => dATP/dGTP/dCTP/dUTP (M00053)
beta-Oxidation, acyl-CoA synthesis (M00086)
C1-unit interconversion, prokaryotes (M00140)
Cysteine biosynthesis, homocysteine + serine => cysteine (M00338)
Histidine degradation, histidine => N-formiminoglutamate => glutamate (M00045)
Succinate dehydrogenase, prokaryotes (M00149)
Citrate cycle, first carbon oxidation, oxaloacetate => 2-oxoglutarate (M00010)
Citrate cycle, second carbon oxidation, 2-oxoglutarate => oxaloacetate (M00011)
Glyoxylate cycle (M00012)
Glycolysis, core module involving three-carbon compounds (M00002)
Gluconeogenesis, oxaloacetate => fructose-6P (M00003)
PRPP biosynthesis, ribose-5P => PRPP (M00005)
Glycolysis (Embden-Meyerhof pathway), glucose => pyruvate (M00001)
Pentose phosphate pathway, non-oxidative phase, fructose-6P => ribose-5P (M00007)
Citrate cycle (TCA cycle, Krebs cycle) (M00009)
Proline biosynthesis, glutamate => proline (M00015)
Lysine biosynthesis, succinyl-DAP pathway, aspartate => lysine (M00016)
Threonine biosynthesis, aspartate => homoserine => threonine (M00018)
Coenzyme A biosynthesis, pantothenate => CoA (M00120)
Cytochrome bc1 complex respiratory unit (M00151)
Cytochrome c oxidase, prokaryotes (M00155)
UDP-Glc biosynthesis, Glc => UDP-Glc (M00549)
Glycine cleavage system (M00621)
Isoleucine biosynthesis, threonine => 2-oxobutanoate => isoleucine (M00570)
F-type ATPase, prokaryotes and chloroplasts (M00157)
Phosphate acetyltransferase-acetate kinase pathway, acetyl-CoA => acetate (M00579)
Leucine biosynthesis, 2-oxoisovalerate => 2-oxoisocaproate (M00432)
Pyruvate oxidation, pyruvate => acetyl-CoA (M00307)
beta-Oxidation (M00087)
Arginine biosynthesis, ornithine => arginine (M00844)
dTDP-L-Rha biosynthesis, Glc-1P => dTDP-L-Rha (M00793)
Lipoic acid biosynthesis, plants and bacteria, octanoyl-ACP => dihydrolipoyl-E2/H (M00881)
Pyrimidine deoxyribonucleotide biosynthesis, UDP => dTTP (M00938)
UDP-GlcNAc biosynthesis, prokaryotes, Fru-6P => UDP-GlcNAc (M00909)
Pyridoxal phosphate biosynthesis, R5P + glyceraldehyde-3P + glutamine => pyridoxal-P (M00916)
UDP-MurNAc biosynthesis, Fru-6P => UDP-MurNAc (M00995)
UDP-ManNAcA biosynthesis, UDP-GlcNAc => UDP-ManNAcA (M01014)
Methylcitrate cycle (M00982)
GDP-Man biosynthesis, Fru-6P => GDP-Man (M01000)

Related pathways
Glycolysis / Gluconeogenesis; Citrate cycle (TCA cycle); Pentose phosphate pathway; Pentose and glucuronate interconversions; Fructose and mannose metabolism; Galactose metabolism; Ascorbate and aldarate metabolism; Fatty acid biosynthesis; Fatty acid degradation; Ubiquinone and other terpenoid-quinone biosynthesis; Oxidative phosphorylation; Arginine biosynthesis; Purine metabolism; Pyrimidine metabolism; Alanine, aspartate and glutamate metabolism; Glycine, serine and threonine metabolism; Monobactam biosynthesis; Cysteine and methionine metabolism; Valine, leucine and isoleucine degradation; Valine, leucine and isoleucine biosynthesis; Lysine biosynthesis; Lysine degradation; Arginine and proline metabolism; Carbapenem biosynthesis; Histidine metabolism; Tyrosine metabolism; Phenylalanine metabolism; Chlorocyclohexane and chlorobenzene degradation; Benzoate degradation; Fluorobenzoate degradation; Tryptophan metabolism; Phenylalanine, tyrosine and tryptophan biosynthesis; Novobiocin biosynthesis; beta-Alanine metabolism; Taurine and hypotaurine metabolism; Selenocompound metabolism; D-Amino acid metabolism; Glutathione metabolism; Starch and sucrose metabolism; Other types of O-glycan biosynthesis; Mannose type O-glycan biosynthesis; Amino sugar and nucleotide sugar metabolism; Streptomycin biosynthesis; Polyketide sugar unit biosynthesis; Acarbose and validamycin biosynthesis; O-Antigen nucleotide sugar biosynthesis; O-Antigen repeat unit biosynthesis; Exopolysaccharide biosynthesis; Peptidoglycan biosynthesis; Teichoic acid biosynthesis; Glycerolipid metabolism; Inositol phosphate metabolism; Glycerophospholipid metabolism; alpha-Linolenic acid metabolism; Pyruvate metabolism; Toluene degradation; Chloroalkane and chloroalkene degradation; Naphthalene degradation; Aminobenzoate degradation; Glyoxylate and dicarboxylate metabolism; Nitrotoluene degradation; Propanoate metabolism; Styrene degradation; Butanoate metabolism; C5-Branched dibasic acid metabolism; One carbon pool by folate; Methane metabolism; Carbon fixation by Calvin cycle; Other carbon fixation pathways; Thiamine metabolism; Riboflavin metabolism; Vitamin B6 metabolism; Nicotinate and nicotinamide metabolism; Pantothenate and CoA biosynthesis; Biotin metabolism; Lipoic acid metabolism; Folate biosynthesis; Porphyrin metabolism; Terpenoid backbone biosynthesis; Pinene, camphor and geraniol degradation; Nitrogen metabolism; Sulfur metabolism; Caprolactam degradation; Biosynthesis of various antibiotics; Biosynthesis of unsaturated fatty acids
